One subsystem of AGORA2 Lachnoclostridium nov ERR2230065, a genome-scale metabolic model of Lachnoclostridium nov ERR2230065, version 2.01: 11 reactions and 9 genes.
Reactions are grouped by the subsystem they have in other AGORA2 strains.

- N6-(1,2-Dicarboxyethyl)-AMP <=> AMP + Fumarate in the cytoplasm. adenylsuccinate lyase (EC 4.3.2.2), encoded by ERR2230065.contigs.RAST.CDS.324.
- (S)-2-[5-Amino-1-(5-phospho-D-ribosyl)imidazole-4-carboxamido]succinate <=> 5-Amino-1-(5-Phospho-D-ribosyl)imidazole-4-carboxamide + Fumarate in the cytoplasm. adenylosuccinate lyase (EC 4.3.2.2), encoded by ERR2230065.contigs.RAST.CDS.324.
- 10-Formyltetrahydrofolate + 5-Amino-1-(5-Phospho-D-ribosyl)imidazole-4-carboxamide <=> 5-Formamido-1-(5-phospho-D-ribosyl)imidazole-4-carboxamide + 5,6,7,8-Tetrahydrofolate in the cytoplasm. Phosphoribosylaminoimidazolecarboxamide Formyltransferase (EC 2.1.2.3), encoded by ERR2230065.contigs.RAST.CDS.1670 and ERR2230065.contigs.RAST.CDS.1670.
- H2O + IMP <=> 5-Formamido-1-(5-phospho-D-ribosyl)imidazole-4-carboxamide in the cytoplasm. IMP Cyclohydrolase (EC 2.1.2.3, 3.5.4.10), encoded by ERR2230065.contigs.RAST.CDS.1670 and ERR2230065.contigs.RAST.CDS.1670.
- L-glutamine + H2O + 5-Phospho-alpha-D-ribose 1-diphosphate => L-glutamate + Diphosphate + 5-Phospho-beta-D-ribosylamine in the cytoplasm. Glutamine Phosphoribosyldiphosphate Amidotransferase (EC 2.4.2.14), encoded by ERR2230065.contigs.RAST.CDS.325.
- ATP + Glycine + 5-Phospho-beta-D-ribosylamine => ADP + N1-(5-Phospho-D-ribosyl)glycinamide + H+ + phosphate in the cytoplasm. phosphoribosylglycinamide synthetase (EC 6.3.4.13), encoded by ERR2230065.contigs.RAST.CDS.245.
- 10-Formyltetrahydrofolate + N1-(5-Phospho-D-ribosyl)glycinamide => N2-Formyl-N1-(5-phospho-D-ribosyl)glycinamide + H+ + 5,6,7,8-Tetrahydrofolate in the cytoplasm. phosphoribosylglycinamide formyltransferase, irreversible (EC 2.1.2.2), encoded by ERR2230065.contigs.RAST.CDS.244.
- ATP + N2-Formyl-N1-(5-phospho-D-ribosyl)glycinamide + L-glutamine + H2O => ADP + 2-(Formamido)-N1-(5-phospho-D-ribosyl)acetamidine + L-glutamate + H+ + phosphate in the cytoplasm. Phosphoribosylformylglycinamidine Synthase (EC 6.3.5.3), encoded by unknown gene and ERR2230065.contigs.RAST.CDS.2078 and ERR2230065.contigs.RAST.CDS.2078.
- ATP + 2-(Formamido)-N1-(5-phospho-D-ribosyl)acetamidine => ADP + 5-amino-1-(5-phospho-D-ribosyl)imidazole + 2 H+ + phosphate in the cytoplasm. phosphoribosylaminoimidazole synthase (EC 6.3.3.1), encoded by ERR2230065.contigs.RAST.CDS.243.
- 5-amino-1-(5-phospho-D-ribosyl)imidazole + ATP + Bicarbonate => 5-amino-1-(5-phospho-D-ribosyl)imidazole-4-carboxylate + ADP + H+ + phosphate in the cytoplasm. Phosphoribosylaminoimidazole carboxylase (EC 4.1.1.21), encoded by unknown gene and ERR2230065.contigs.RAST.CDS.242.
- 5-amino-1-(5-phospho-D-ribosyl)imidazole-4-carboxylate + L-aspartate + ATP => (S)-2-[5-Amino-1-(5-phospho-D-ribosyl)imidazole-4-carboxamido]succinate + ADP + H+ + phosphate in the cytoplasm. phosphoribosylaminoimidazolesuccinocarboxamide synthase (EC 6.3.2.6), encoded by ERR2230065.contigs.RAST.CDS.2517.

Subsystem: Purine synthesis